1163743.3 (emmamglass/PATHGENN): Glycerophospholipid metabolism
Organism: Helicobacter pylori HUP-B14
15 reactions and 10 genes.
The model file names no subsystems; reactions are grouped by the subsystem or pathway that their identifiers have in BiGG, VMH, KEGG or MetaCyc, so a group may be only a fragment of its pathway.
Identifiers like hcn:HPB14_04215 are KEGG genes, often of other species, which seem to stand in for this genome's matching genes.

reaction | equation | compartment | EC | gene rule | PMID
rxn15169_c: Phosphatidylcholine 2-acylhydrolase | Lecithin + H2O <=> 2-Lysolecithin + Fatty acid + H+ | cytosol | 3.1.1.4 | hcn:HPB14_04215 | -
rxn15170_c: Phosphatidylcholine 1-acylhydrolase | H2O + Lecithin <=> 3-Lysolecithin + H+ + Fatty acid | cytosol | 3.1.1.32 | hcn:HPB14_04215 | -
rxn06562_c: Phosphatidylserine 1-acylhydrolase | H2O + ps_BS <=> 2-Acyl-sn-glycero-3-phosphoserine + Carboxylic acid + H+ | cytosol | 3.1.1.32 | hcn:HPB14_04215 | -
rxn06088_c: Phosphatidylethanolamine 2-acylhydrolase | Phosphatidylethanolamine + H2O <=> L-2-Lysophosphatidylethanolamine + Carboxylic acid + H+ | cytosol | 3.1.1.4 | hcn:HPB14_04215 | -
rxn06089_c: Phosphatidylethanolamine 1-acylhydrolase | H2O + Phosphatidylethanolamine <=> L-1-Lysophosphatidylethanolamine + Carboxylic acid + H+ | cytosol | 3.1.1.32 | hcn:HPB14_04215 | -
rxn06090_c: Phsophatidyl-L-serine carboxy-lyase | H+ + ps_BS <=> CO2 + Phosphatidylethanolamine | cytosol | 4.1.1.65 | hcn:HPB14_06495 or lbj:LBJ_1632 | -
rxn06086_c: Phosphatidylethanolamine phosphatidohydrolase | H2O + Phosphatidylethanolamine <=> H+ + Aminoethanol + 1,2-diacyl-sn-glycerol 3-phosphate | cytosol | 3.1.4.4 | hmr:Hipma_0927 | -
rxn06041_c: CDPdiacylglycerol phosphatidylhydrolase | H2O + CDP-diacylglycerol <=> CMP + 2 H+ + 1,2-diacyl-sn-glycerol 3-phosphate | cytosol | 3.6.1.26 | hcn:HPB14_02325 | -
rxn06043_c: CTP:phosphatidate cytidyltransferase | CTP + 1,2-diacyl-sn-glycerol 3-phosphate <=> PPi + CDP-diacylglycerol | cytosol | 2.7.7.41 | hcn:HPB14_01045 | -
rxn06045_c: CDPdiacylglycerol:sn-glycerol-3-phosphate 3-phosphatidyltransferase | Glycerol-3-phosphate + CDP-diacylglycerol <=> Phosphatidylglycerophosphate + CMP + H+ | cytosol | 2.7.8.5 | hcn:HPB14_02100 | -
rxn06080_c: Phosphatidylglycerophosphate phosphohydrolase | H2O + Phosphatidylglycerophosphate <=> Phosphate + Phosphatidylglycerol | cytosol | 3.1.3.27 | hcn:HPB14_02975 | -
rxn07267_c: cardiolipin synthase | 2 Phosphatidylglycerol <=> Glycerol + Cardiolipin | cytosol | 2.7.8.- | fne:FSDG_00540 | -
rxn05963_c: Phosphatidylcholine phosphatidohydrolase | H2O + Lecithin <=> Choline + H+ + 1,2-diacyl-sn-glycerol 3-phosphate | cytosol | 3.1.4.4 | hmr:Hipma_0927 | -
rxn37873_c: 1.1.1.8-RXN | NAD + Glycerol-3-phosphate <=> NADH + H+ + Glycerone-phosphate | cytosol | 1.1.1.8, 1.1.1.94 | hpg:HPG27_909 | -
rxn31786_c: Glycerol-3-Phosphate Dehydrogenase (Nad(P)+)-(Nadp) | NADP + Glycerol-3-phosphate <=> NADPH + H+ + Glycerone-phosphate | cytosol | 1.1.1.94 | hpg:HPG27_909 | -

Genes: hcn:HPB14_02100, hcn:HPB14_02975, hcn:HPB14_02325, hcn:HPB14_01045, hcn:HPB14_04215, hcn:HPB14_06495, lbj:LBJ_1632, hpg:HPG27_909, fne:FSDG_00540, hmr:Hipma_0927